# Cardiolipin Biosynthesis CL(i-14:0/i-13:0/18:2(9Z,11Z)/i-19:0) (SMP0061982, PW062934)

Organism: Homo sapiens
Category: Disease

## Description
Cardiolipin (CL) is an important component of the inner mitochondrial membrane where it constitutes about 20% of the total lipid composition. It is essential for the optimal function of numerous enzymes that are involved in mitochondrial energy metabolism. (Wikipedia) Cardiolipin biosynthesis occurs mainly in the mitochondria, but there also exists an alternative synthesis route for CDP-diacylglycerol that takes place in the endoplasmic reticulum. This second route may supplement this pathway. All membrane-localized enzymes are coloured dark green in the image. First, dihydroxyacetone phosphate (or glycerone phosphate) from glycolysis is used by the cytosolic enzyme glycerol-3-phosphate dehydrogenase [NAD(+)] to synthesize sn-glycerol 3-phosphate. Second, the mitochondrial outer membrane enzyme glycerol-3-phosphate acyltransferase esterifies an acyl-group to the sn-1 position of sn-glycerol 3-phosphate to form 1-acyl-sn-glycerol 3-phosphate (lysophosphatidic acid or LPA). Third, the enzyme 1-acyl-sn-glycerol-3-phosphate acyltransferase converts LPA into phosphatidic acid (PA or 1,2-diacyl-sn-glycerol 3-phosphate) by esterifying an acyl-group to the sn-2 position of the glycerol backbone. PA is then transferred to the inner mitochondrial membrane to continue cardiolipin synthesis. Fourth, magnesium-dependent phosphatidate cytidylyltransferase catalyzes the conversion of PA into CDP-diacylglycerol. Fifth, CDP-diacylglycerol--glycerol-3-phosphate 3-phosphatidyltransferase synthesizes phosphatidylglycerophosphate (PGP). Sixth, phosphatidylglycerophosphatase and protein-tyrosine phosphatase dephosphorylates PGP to form phosphatidylglycerol (PG). Last, cardiolipin synthase catalyzes the synthesis of cardiolipin by transferring a phosphatidyl group from a second CDP-diacylglycerol to PG. It requires a divalent metal cation cofactor. Newly synthesized cardiolipins undergo remodeling, a process carried out by the enzyme tafazzin. A mutated tafazzin gene disrupts this post-synthetic remodeling and causes Barth syndrome (BTHS), an X-linked human disease (PMID: 16973164). BTHS patients seem to lack acyl specificity and consequently, many potential cardiolipin species can exist (PMID: 16226238).

## Reactions and transport
1. NADH + Dihydroxyacetone phosphate + Hydrogen Ion => NAD + Glycerol 3-phosphate; catalyst: Glycerol-3-phosphate dehydrogenase [NAD(+)], cytoplasmic (GPD1)
2. Isotetradecanoyl-CoA + Glycerol 3-phosphate => Coenzyme A + LPA(i-14:0/0:0); catalyst: Glycerol-3-phosphate acyltransferase 1, mitochondrial (GPAM)
3. LPA(i-14:0/0:0) + Isotridecanoyl-CoA => PA(i-14:0/i-13:0) + Coenzyme A; catalyst: 1-acyl-sn-glycerol-3-phosphate acyltransferase epsilon (AGPAT5)
4. PA(i-14:0/i-13:0) + Cytidine triphosphate => CDP-DG(i-14:0/i-13:0) + Pyrophosphate; catalyst: Phosphatidate cytidylyltransferase 2 (CDS2); EC 2.7.7.41
5. CDP-DG(i-14:0/i-13:0) + Glycerol 3-phosphate => Cytidine monophosphate + PGP(i-14:0/i-13:0); catalyst: CDP-diacylglycerol--glycerol-3-phosphate 3-phosphatidyltransferase, mitochondrial (PGS1); EC 2.7.8.5
6. Water + PGP(i-14:0/i-13:0) => PG(i-14:0/i-13:0) + Phosphate; catalyst: Phosphatidylglycerophosphatase and protein-tyrosine phosphatase 1 (PTPMT1)
7. PG(i-14:0/i-13:0) + CDP-DG(18:2(9Z,11Z)/i-19:0) => Cytidine monophosphate + CL(i-14:0/i-13:0/18:2(9Z,11Z)/i-19:0); catalyst: Cardiolipin synthase (CRLS1)

## Linked pathways
Glycolysis via Dihydroxyacetone phosphate

## Proteins
Phosphatidate cytidylyltransferase 2 (CDS2, O95674); Cardiolipin synthase (CRLS1, Q9UJA2); CDP-diacylglycerol--glycerol-3-phosphate 3-phosphatidyltransferase, mitochondrial (PGS1, Q32NB8); Glycerol-3-phosphate acyltransferase 1, mitochondrial (GPAM, Q9HCL2); Glycerol-3-phosphate dehydrogenase [NAD(+)], cytoplasmic (GPD1, P21695); Phosphatidylglycerophosphatase and protein-tyrosine phosphatase 1 (PTPMT1, Q8WUK0); 1-acyl-sn-glycerol-3-phosphate acyltransferase epsilon (AGPAT5, Q9NUQ2)

## Metabolites
CDP-DG(18:2(9Z,11Z)/i-19:0); CDP-DG(i-14:0/i-13:0); CL(i-14:0/i-13:0/18:2(9Z,11Z)/i-19:0); Coenzyme A; Cytidine monophosphate; Cytidine triphosphate; Dihydroxyacetone phosphate; Glycerol 3-phosphate; Hydrogen Ion; Isotetradecanoyl-CoA; Isotridecanoyl-CoA; LPA(i-14:0/0:0); NAD; NADH; PA(i-14:0/i-13:0); PG(i-14:0/i-13:0); PGP(i-14:0/i-13:0); Phosphate; Pyrophosphate; Water

## References
PMID 16678169, PMID 21173190, PMID 22409430, PMID 18238778, PMID 16460752, PMID 24549054, PMID 7772607, PMID 14702039, PMID 17974005